One subsystem of Lactobacillus plantarum strain CNW10 (Tjmoutinho/Lactobacillus), a genome-scale metabolic model of Lactiplantibacillus plantarum: 42 reactions and 40 genes.
The model file names no subsystems; reactions are grouped by the subsystem or pathway that their identifiers have in BiGG, VMH, KEGG or MetaCyc, so a group may be only a fragment of its pathway.

1. ATP:CMP phosphotransferase, EC 2.7.4.14, 2.7.4.25
   ATP + CMP + H+ <-> ADP + CDP  (cytosol)
   Genes: 1590_._202_._peg_._2671

2. 2'-Deoxycytidine diphosphate:oxidized-thioredoxin 2'-oxidoreductase, EC 1.17.4.1
   CDP + trdrd -> H2O + dCDP + trdox  (cytosol)
   Genes: 1590_._202_._peg_._230 and 1590_._202_._peg_._504 and 1590_._202_._peg_._505

3. ATP:dCDP phosphotransferase, EC 2.7.4.6
   ATP + dCDP <-> ADP + dCTP  (cytosol)
   Genes: 1590_._202_._peg_._2192

4. ATP:dCMP phosphotransferase, EC 2.7.4.14, 2.7.4.25
   ATP + H+ + dCMP <-> ADP + dCDP  (cytosol)
   Genes: 1590_._202_._peg_._2671

5. NADPH:oxidized-thioredoxin oxidoreductase, EC 1.6.4.5, 1.8.1.9
   NADPH + H+ + trdox <-> NADP + trdrd  (cytosol)
   Genes: 1590_._202_._peg_._2250 or 1590_._202_._peg_._934

6. 2'-Deoxyuridine 5'-triphosphate:oxydized-thioredoxin 2'-oxidoreductase, EC 1.17.4.2
   CTP + trdrd -> H2O + dCTP + trdox  (cytosol)
   Genes: 1590_._202_._peg_._1853

7. 2'-Deoxyuridine 5'-triphosphate:oxydized-thioredoxin 2'-oxidoreductase, EC 1.17.4.2
   UTP + trdrd -> H2O + dUTP + trdox  (cytosol)
   Genes: 1590_._202_._peg_._1853

8. ATP:dUDP phosphotransferase, EC 2.7.4.6
   ATP + dUDP <-> ADP + dUTP  (cytosol)
   Genes: 1590_._202_._peg_._2192

9. dUTP nucleotidohydrolase, EC 3.6.1.19, 3.6.1.23
   H2O + dUTP -> PPi + 2 H+ + dUMP  (cytosol)
   Genes: 1590_._202_._peg_._528 or 1590_._202_._peg_._2022

10. ATP:deoxyuridine 5'-phosphotransferase, EC 2.7.1.21
   ATP + Deoxyuridine <-> ADP + H+ + dUMP  (cytosol)
   Genes: 1590_._202_._peg_._1000

11. ATP:dUMP phosphotransferase, EC 2.7.4.4, 2.7.4.9
   ATP + H+ + dUMP <-> ADP + dUDP  (cytosol)
   Genes: 1590_._202_._peg_._2908

12. 5,10-Methylenetetrahydrofolate:dUMP C-methyltransferase, EC 2.1.1.45
   5-10-Methylenetetrahydrofolate + dUMP -> dTMP + Dihydrofolate  (cytosol)
   Genes: 1590_._202_._peg_._2682

13. ATP:thymidine 5'-phosphotransferase, EC 2.7.1.21
   ATP + Thymidine <-> ADP + H+ + dTMP  (cytosol)
   Genes: 1590_._202_._peg_._1000

14. ATP:dTMP phosphotransferase, EC 2.7.4.12, 2.7.4.13, 2.7.4.9
   ATP + H+ + dTMP <-> ADP + dTDP  (cytosol)
   Genes: 1590_._202_._peg_._1732 or 1590_._202_._peg_._496

15. ATP:dTDP phosphotransferase, EC 2.7.4.6
   ATP + dTDP <-> ADP + TTP  (cytosol)
   Genes: 1590_._202_._peg_._2192

16. 2'-Deoxyuridine 5'-diphosphate:oxidized-thioredoxin 2'-oxidoreductase, EC 1.17.4.1
   UDP + trdrd -> H2O + dUDP + trdox  (cytosol)
   Genes: 1590_._202_._peg_._230 and 1590_._202_._peg_._504 and 1590_._202_._peg_._505

17. ATP:CDP phosphotransferase, EC 2.7.4.6
   ATP + CDP <-> ADP + CTP  (cytosol)
   Genes: 1590_._202_._peg_._2192

18. UTP:ammonia ligase(ADP-forming), EC 6.3.4.2
   ATP + NH3 + UTP <-> ADP + Phosphate + CTP + 2 H+  (cytosol)
   Genes: 1590_._202_._peg_._333 or 1590_._202_._peg_._947

19. dCMP aminohydrolase, EC 3.5.4.12
   H2O + H+ + dCMP -> NH3 + dUMP  (cytosol)
   Genes: 1590_._202_._peg_._1616

20. Orotidine-5'-phosphate:diphosphate phospho-alpha-D-ribosyl-transferase, EC 2.4.2.10
   PRPP + Orotate -> PPi + H+ + Orotidylic acid  (cytosol)
   Genes: 1590_._202_._peg_._211 or 1590_._202_._peg_._190

21. orotidine-5'-phosphate carboxy-lyase (UMP-forming), EC 4.1.1.23
   H+ + Orotidylic acid -> CO2 + UMP  (cytosol)
   Genes: 1590_._202_._peg_._210

22. GTP:uridine 5'-phosphotransferase, EC 2.7.1.48
   GTP + Uridine <-> GDP + H+ + UMP  (cytosol)
   Genes: 1590_._202_._peg_._768

23. ATP:UMP phosphotransferase, EC 2.7.4.14, 2.7.4.22, 2.7.4.4
   ATP + H+ + UMP <-> ADP + UDP  (cytosol)
   Genes: 1590_._202_._peg_._855 or 1590_._202_._peg_._2908

24. ATP:uridine 5'-phosphotransferase, EC 2.7.1.48
   ATP + Uridine <-> ADP + H+ + UMP  (cytosol)
   Genes: 1590_._202_._peg_._768

25. ITP:uridine 5'-phosphotransferase, EC 2.7.1.48
   ITP + Uridine <-> H+ + IDP + UMP  (cytosol)
   Genes: 1590_._202_._peg_._768

26. ITP:cytidine 5'-phosphotransferase, EC 2.7.1.48
   ITP + Cytidine <-> CMP + H+ + IDP  (cytosol)
   Genes: 1590_._202_._peg_._2671

27. (S)-Dihydroorotate amidohydrolase, EC 3.5.2.3
   H2O + S-Dihydroorotate <-> H+ + N-Carbamoyl-L-aspartate  (cytosol)
   Genes: 1590_._202_._peg_._206

28. GTP:cytidine 5'-phosphotransferase, EC 2.7.1.-, 2.7.1.48
   GTP + Cytidine <-> GDP + CMP + H+  (cytosol)
   Genes: 1590_._202_._peg_._768

29. 2',3'-Cyclic CMP 3'-nucleotidohydrolase, EC 3.1.4.16
   H2O + 2',3'-Cyclic CMP -> H+ + 3'-CMP  (cytosol)
   Genes: 1590_._202_._peg_._2016

30. 5,6-Dihydrouracil:NAD+ oxidoreductase, EC 1.3.1.1
   NAD + Hydrouracil <-> NADH + H+ + Uracil  (cytosol)
   Genes: 1590_._202_._peg_._1472

31. uracil hydro-lyase (adding D-ribose 5-phosphate;pseudouridine-5'-phosphate-forming), EC 3.2.-.-, 4.2.1.70
   Uracil + ribose-5-phosphate -> H2O + Pseudouridine 5'-phosphate  (cytosol)
   Genes: 1590_._202_._peg_._2666 and 1590_._202_._peg_._2757 and 1590_._202_._peg_._437

32. UMP:diphosphate phospho-alpha-D-ribosyltransferase, EC 2.4.2.9
   Uracil + PRPP -> PPi + H+ + UMP  (cytosol)
   Genes: (1590_._202_._peg_._204 or 1590_._202_._peg_._2756) and 1590_._202_._peg_._995

33. 2',3'-Cyclic UMP 3'-nucleotidohydrolase, EC 3.1.4.16
   H2O + 2',3'-Cyclic UMP -> H+ + 3'-UMP  (cytosol)
   Genes: 1590_._202_._peg_._2016

34. hydrogen-carbonate:L-glutamine amido-ligase (ADP-forming, carbamate-phosphorylating), EC 6.3.5.5
   H2O + 2 ATP + L-Glutamine + H2CO3 -> 2 ADP + Phosphate + L-Glutamate + 2 H+ + Carbamoylphosphate  (cytosol)
   Genes: (1590_._202_._peg_._207 or 1590_._202_._peg_._2755 or 1590_._202_._peg_._3120) and (1590_._202_._peg_._208 or 1590_._202_._peg_._2754 or 1590_._202_._peg_._3119)

35. Carbamoyl-phosphate:L-aspartate carbamoyltransferase, EC 2.1.3.2
   L-Aspartate + Carbamoylphosphate -> Phosphate + H+ + N-Carbamoyl-L-aspartate  (cytosol)
   Genes: 1590_._202_._peg_._205

36. ATP:cytidine 5'-phosphotransferase, EC 2.7.1.-, 2.7.1.213, 2.7.1.48
   ATP + Cytidine <-> ADP + CMP + H+  (cytosol)
   Genes: 1590_._202_._peg_._768

37. Deoxycytidine aminohydrolase, EC 3.5.4.14, 3.5.4.5
   H2O + H+ + Deoxycytidine -> NH3 + Deoxyuridine  (cytosol)
   Genes: 1590_._202_._peg_._2920

38. Cytidine aminohydrolase, EC 3.5.4.5
   H2O + H+ + Cytidine -> NH3 + Uridine  (cytosol)
   Genes: 1590_._202_._peg_._2920

39. 5,6-Dihydrothymine:NAD+ oxidoreductase, EC 1.3.1.1
   NAD + Dihydrothymine <-> NADH + H+ + Thymine  (cytosol)
   Genes: 1590_._202_._peg_._1472

40. ATP:UDP phosphotransferase, EC 2.7.4.6
   ATP + UDP <-> ADP + UTP  (cytosol)
   Genes: 1590_._202_._peg_._2192

41. UTP:L-glutamine amido-ligase (ADP-forming), EC 6.3.4.2
   H2O + ATP + L-Glutamine + UTP -> ADP + Phosphate + L-Glutamate + CTP + 2 H+  (cytosol)
   Genes: 1590_._202_._peg_._333 or 1590_._202_._peg_._947

42. UTP:cytidine 5'-phosphotransferase, EC 2.7.1.48
   UTP + Cytidine <-> UDP + CMP + H+  (cytosol)
   Genes: 1590_._202_._peg_._768

Genes: 1590_._202_._peg_._2671, 1590_._202_._peg_._2192, 1590_._202_._peg_._1853, 1590_._202_._peg_._210, 1590_._202_._peg_._1616, 1590_._202_._peg_._211, 1590_._202_._peg_._190, 1590_._202_._peg_._206, 1590_._202_._peg_._768, 1590_._202_._peg_._2016, 1590_._202_._peg_._1000, 1590_._202_._peg_._1472, 1590_._202_._peg_._2666, 1590_._202_._peg_._2757, 1590_._202_._peg_._437, 1590_._202_._peg_._204, 1590_._202_._peg_._2756, 1590_._202_._peg_._995, 1590_._202_._peg_._333, 1590_._202_._peg_._947, 1590_._202_._peg_._205, 1590_._202_._peg_._207, 1590_._202_._peg_._2755, 1590_._202_._peg_._3120, 1590_._202_._peg_._208, 1590_._202_._peg_._2754, 1590_._202_._peg_._3119, 1590_._202_._peg_._2908, 1590_._202_._peg_._2920, 1590_._202_._peg_._230, 1590_._202_._peg_._504, 1590_._202_._peg_._505, 1590_._202_._peg_._855, 1590_._202_._peg_._528, 1590_._202_._peg_._2022, 1590_._202_._peg_._1732, 1590_._202_._peg_._496, 1590_._202_._peg_._2250, 1590_._202_._peg_._934, 1590_._202_._peg_._2682

Subsystem: Pyrimidine metabolism